Cardiolipin Biosynthesis CL(16:0/18:1(9Z)/16:1(9Z)/18:0) (SMP0637067)

Organism: Rattus norvegicus
Category: Metabolite Pathway / Metabolic
Propagated by homology from SMP0206193

Description
Cardiolipin (CL) is an important component of the inner mitochondrial membrane where it constitutes about 20% of the total lipid composition. It is essential for the optimal function of numerous enzymes that are involved in mitochondrial energy metabolism (Wikipedia). Cardiolipin biosynthesis occurs mainly in the mitochondria, but there also exists an alternative synthesis route for CDP-diacylglycerol that takes place in the endoplasmic reticulum. This second route may supplement this pathway. All membrane-localized enzymes are coloured dark green in the image. First, dihydroxyacetone phosphate (or glycerone phosphate) from glycolysis is used by the cytosolic enzyme glycerol-3-phosphate dehydrogenase [NAD(+)] to synthesize sn-glycerol 3-phosphate. Second, the mitochondrial outer membrane enzyme glycerol-3-phosphate acyltransferase esterifies an acyl-group to the sn-1 position of sn-glycerol 3-phosphate to form 1-acyl-sn-glycerol 3-phosphate (lysophosphatidic acid or LPA). Third, the enzyme 1-acyl-sn-glycerol-3-phosphate acyltransferase converts LPA into phosphatidic acid (PA or 1,2-diacyl-sn-glycerol 3-phosphate) by esterifying an acyl-group to the sn-2 position of the glycerol backbone. PA is then transferred to the inner mitochondrial membrane to continue cardiolipin synthesis. Fourth, magnesium-dependent phosphatidate cytidylyltransferase catalyzes the conversion of PA into CDP-diacylglycerol. Fifth, CDP-diacylglycerol--glycerol-3-phosphate 3-phosphatidyltransferase synthesizes phosphatidylglycerophosphate (PGP). Sixth, phosphatidylglycerophosphatase and protein-tyrosine phosphatase dephosphorylates PGP to form phosphatidylglycerol (PG). Last, cardiolipin synthase catalyzes the synthesis of cardiolipin by transferring a phosphatidyl group from a second CDP-diacylglycerol to PG. It requires a divalent metal cation cofactor.

References
PMID 15057822, PMID 22673903, PMID 15489334, PMID 15632090